One subsystem of GCF_001425485 (apachecolab/GEM-Generation-Pipeline), a genome-scale metabolic model of an organism or community that the file does not name: 8 reactions and 7 genes.
The model file names no subsystems; reactions are grouped by the subsystem or pathway that their identifiers have in BiGG, VMH, KEGG or MetaCyc, so a group may be only a fragment of its pathway.

1. Acyl-CoA dehydrogenase (butanoyl-CoA), EC 1.3.1.44, 1.3.1.9, 1.3.99.2
   Crotonoyl-CoA + H+ + NADH => Butanoyl-CoA + NAD+  (cytosol)
   Genes: WP_056692925.1 or WP_082537430.1

2. Acyl-CoA dehydrogenase (hexanoyl-CoA), EC 1.3.1.44
   H+ + Trans-Hex-2-enoyl-CoA + NADH <=> Hexanoyl-CoA (n-C6:0CoA) + NAD+  (cytosol)
   Genes: WP_056692925.1 or WP_056694842.1

3. Acyl-CoA dehydrogenase (octanoyl-CoA), EC 1.3.99.3
   NAD+ + Octanoyl-CoA (n-C8:0CoA) <=> H+ + NADH + Trans-Oct-2-enoyl-CoA  (cytosol)
   Genes: WP_056692925.1 or WP_056694842.1

4. Fatty acid  CoA ligase  tetradecanoate
   ATP + CoA + Tetradecanoate (n-C14:0) => AMP + Diphosphate + Tetradecanoyl-CoA (n-C14:0CoA)  (cytosol)
   Genes: WP_200944779.1

5. Acyl-CoA dehydrogenase (tetradecanoyl-CoA), EC 1.3.99.3
   NAD+ + Tetradecanoyl-CoA (n-C14:0CoA) <=> H+ + NADH + Trans-Tetradec-2-enoyl-CoA  (cytosol)
   Genes: WP_056692925.1 or WP_056694842.1

6. 3 hydroxyacyl CoA dehydratase  3 hydroxybutanoyl CoA
   (S)-3-Hydroxybutanoyl-CoA <=> (R)-3-Hydroxybutyryl-CoA  (cytosol)
   Genes: WP_056696864.1

7. R hydroxy acyl CoA thioesterase  C40
   (R)-3-Hydroxybutyryl-CoA + H2O => (R)-3-Hydroxybutanoate + CoA + H+  (cytosol)
   Genes: WP_056699488.1

8. HBCH
   (S)-3-Hydroxybutanoyl-CoA + 4 H+ => Crotonyl-CoA + H2O  (cytosol)
   Genes: WP_056690575.1

Subsystem: Fatty Acid Degradation